BH (cumbof/muODE): poly(ribitol phosphate) wall teichoic acid biosynthesis I (B. subtilis)
Organism: an organism or community that the file does not name
7 reactions and 7 genes.

1. ATP phosphohydrolase (protein-secreting), EC 7.1.2.2
   H2O + ATP -> Phosphate + H+ + ADP  (cytosol)
   Genes: CP136423_1_254 or CP136423_1_318 or CP136423_1_1830 or CP136423_1_212 or CP136423_1_424
   KEGG R00086; MetaNetX MNXR96131

2. UDP-N-acetyl-D-glucosamine 2-epimerase, EC 5.1.3.14
   H2O + UDP-N-acetylglucosamine -> UDP + N-Acetyl-D-mannosamine  (cytosol)
   KEGG R00414; MetaNetX MNXR105025

3. UDP-N-acetyl-D-glucosamine 2-epimerase, EC 5.1.3.14
   UDP-N-acetylglucosamine <-> UDP-N-acetyl-D-mannosamine  (cytosol)
   Genes: CP136423_1_1172
   MetaNetX MNXR105024

4. N-acetyl-D-mannosamine N-acetylmannosaminohydrolase, EC 5.1.3.14
   H2O + UDP-N-acetyl-D-mannosamine -> UDP + N-Acetyl-D-mannosamine  (cytosol)
   Genes: CP136423_1_1172
   MetaNetX MNXR107680

5. Teichoic acid (unsubstituted) export, EC 7.5.2.4
   Prenol-45n teichoic acid + Peptidoglycan polymer (n-1 subunits) <-> H+ + Undecaprenylphosphate + glycerol teichoic acid (n=45), linked, unsubstituted  (cytosol)
   Genes: CP136423_1_2779

6. Teichoic acid (glucose substituted) export, EC 7.5.2.4
   Peptidoglycan polymer (n-1 subunits) + Prenol-45n teichoic acid-glucose substituted <-> H+ + Undecaprenylphosphate + glycerol teichoic acid (n=45), linked, glucose substituted  (cytosol)
   Genes: CP136423_1_2779

7. Teichoic acid (D-alanine substituted) export, EC 7.5.2.4
   Peptidoglycan polymer (n-1 subunits) + Prenol-45n teichoic acid-alanine substituted <-> H+ + Undecaprenylphosphate + glycerol teichoic acid (n=45), linked, D-ala substituted  (cytosol)
   Genes: CP136423_1_2779